879307.3 (emmamglass/bacterialvaginosis_interactions): Exchange and demand reactions
Organism: Gardnerella vaginalis 315-A
72 reactions.

Boundary reactions, cytosol, leaves the system: Biomass.
Boundary reactions, extracellular, both ways: fe3; Na+; L-alanine-D-glutamate-meso-2,6-diaminoheptanedioate-D-alanine; Catechol; L-ala-L-leu; Farnesylfarnesylgeraniol; Co3+; 5-Methyltetrahydrofolate; Cl-; Farnesyldiphosphate; L-met-L-ala; Tetradecenoyl-CoA; L-Malate; Glycerophosphoglycerol; Ala-Ala; hexadecanoyl-acp; dAMP; K+; Celloheptaose; Ca2+; Selenate; FADH2; Oxaloacetate; fructoselysine; tetracosanoate; 3MOP; Supraene; L-ala-L-gln; TPP; Dethiobiotin; Tetrathionate; Sphinganine 1-phosphate; UDP-N-acetylglucosamine; Citrate; Malonyl-CoA; 3-Methyl-2-oxobutanoate; Mn2+; Quinolinate; Selenocysteine; L-Prolinylglycine; Selenite; Mg; L-ala-L-his; Acetyl-ACP; H2O; H+; Sulfite; methymenaquinol 7; L-Alanine; L-Arginine; L-Asparagine; L-Aspartate; L-Cysteine; L-Glutamine; L-Glutamate; Glycine; L-Histidine; L-Isoleucine; L-Leucine; L-Lysine; L-Methionine; L-Phenylalanine; L-Proline; L-Serine; L-Threonine; L-Tryptophan; L-Tyrosine; L-Valine; D-Glucose; Co2+; Fe2+.